One subsystem of Model Exported from COBRA Toolbox (emilpaulitz/PCM), a genome-scale metabolic model of an organism or community that the file does not name: 37 reactions and 12 genes.

reaction | equation | compartment | EC | gene rule | PMID
carotenoid beta-end group lyase (decyclizing) | Lycopene => gamma-carotene | chloroplast | 5.5.1.19 | - | -
carotenoid beta-end group lyase (decyclizing) | gamma-carotene => beta-Carotene | chloroplast | 5.5.1.19 | - | -
beta-carotene,reduced ferredoxin [iron-sulfur] cluster:oxygen 3-oxidoreductase | O2, oxygen + 2 H+, proton + 2 Reduced ferredoxin + beta-Carotene => H2O, water + 2 Oxidized ferredoxin + beta-Cryptoxanthin | chloroplast | 1.14.15.24 | ATAre_1_4G32330 or ATAre_1_5G50510 | -
alpha-carotene,reduced ferredoxin [iron-sulfur] cluster:oxygen 3-oxidoreductase | O2, oxygen + 2 H+, proton + 2 Reduced ferredoxin + alpha-Carotene <=> H2O, water + 2 Oxidized ferredoxin + Zeinoxanthin | chloroplast | 1.14.15.24 | ATAre_1_4G32330 or ATAre_1_5G50510 | -
zeinoxanthin,[reduced NADPH---hemoprotein reductase]:oxygen oxidoreductase (3-hydroxylating) | O2, oxygen + H+, proton + [Reduced NADPH---hemoprotein reductase] + Zeinoxanthin <=> H2O, water + [Oxidized NADPH---hemoprotein reductase] + Lutein | chloroplast | 1.14.14.158 | ATAre_1_3G48200 | -
echinenone,reduced ferredoxin [iron-sulfur] cluster:oxygen 3-oxidoreductase | O2, oxygen + 2 H+, proton + 2 Reduced ferredoxin + Echinenone <=> H2O, water + 2 Oxidized ferredoxin + 3'-Hydroxyechinenone | chloroplast | 1.14.15.24 | ATAre_1_4G32330 or ATAre_1_5G50510 | -
echinenone,reduced ferredoxin [iron-sulfur] cluster:oxygen 3-oxidoreductase | O2, oxygen + 2 H+, proton + 2 Reduced ferredoxin + Echinenone <=> H2O, water + 2 Oxidized ferredoxin + 3-Hydroxyechinenone | chloroplast | 1.14.15.24 | ATAre_1_4G32330 or ATAre_1_5G50510 | -
3'-hydroxyechinenone,reduced ferredoxin [iron-sulfur] cluster:oxygen 3-oxidoreductase | O2, oxygen + 2 H+, proton + 2 Reduced ferredoxin + 3'-Hydroxyechinenone <=> H2O, water + 2 Oxidized ferredoxin + Adonixanthin | chloroplast | 1.14.15.24 | ATAre_1_4G32330 or ATAre_1_5G50510 | -
3-hydroxyechinenone,reduced ferredoxin [iron-sulfur] cluster:oxygen 3-oxidoreductase | O2, oxygen + 2 H+, proton + 2 Reduced ferredoxin + 3-Hydroxyechinenone <=> H2O, water + 2 Oxidized ferredoxin + Adonixanthin | chloroplast | 1.14.15.24 | ATAre_1_4G32330 or ATAre_1_5G50510 | -
alpha-carotene,[reduced NADPH---hemoprotein reductase]:oxygen oxidoreductase (3-hydroxylating) | O2, oxygen + H+, proton + [Reduced NADPH---hemoprotein reductase] + alpha-Carotene <=> H2O, water + [Oxidized NADPH---hemoprotein reductase] + alpha-Cryptoxanthin | chloroplast | 1.14.14.158 | ATAre_1_3G48200 | -
alpha-cryptoxanthin,reduced ferredoxin [iron-sulfur] cluster:oxygen 3-oxidoreductase | O2, oxygen + 2 H+, proton + 2 Reduced ferredoxin + alpha-Cryptoxanthin <=> H2O, water + 2 Oxidized ferredoxin + Lutein | chloroplast | 1.14.15.24 | ATAre_1_4G32330 or ATAre_1_5G50510 | -
rxn04770 | O2, oxygen + 2 alpha-Zeacarotene <=> 2 H2O, water + 2 delta-Carotene | chloroplast | - | - | -
carotenoid beta-end group lyase (decyclizing); 5.5.1.19 | delta-Carotene => alpha-Carotene | chloroplast | 5.5.1.19 | - | -
carotenoid psi-end group lyase (decyclizing); 5.5.1.18 | delta-Carotene <=> epsilon-Carotene | chloroplast | 5.5.1.18 | AT5G57030 | -
cytochrome P-450 reductase | Nicotinamide adenine dinucleotide phosphate - reduced + [Oxidized NADPH---hemoprotein reductase] <=> Nicotinamide adenine dinucleotide phosphate + [Reduced NADPH---hemoprotein reductase] | chloroplast | 1.6.2.4 | - | -
beta-cryptoxanthin,reduced ferredoxin [iron-sulfur] cluster:oxygen 3-oxidoreductase | O2, oxygen + 2 H+, proton + 2 Reduced ferredoxin + beta-Cryptoxanthin => H2O, water + 2 Oxidized ferredoxin + Zeaxanthin | chloroplast | 1.14.15.24 | ATAre_1_4G32330 or ATAre_1_5G50510 | -
zeaxanthin,NADH:oxygen oxidoreductase | O2, oxygen + 2 H+, proton + 2 Reduced ferredoxin + Zeaxanthin => H2O, water + 2 Oxidized ferredoxin + Antheraxanthin | chloroplast | 1.14.15.21 | ATAre_1_5G64740 | -
zeaxanthin,NADH:oxygen oxidoreductase | O2, oxygen + 2 H+, proton + 2 Reduced ferredoxin + Antheraxanthin => H2O, water + 2 Oxidized ferredoxin + Violaxanthin | chloroplast | 1.14.15.21 | ATAre_1_5G64740 | -
violaxanthin:ascorbate oxidoreductase | Ascorbate + Violaxanthin => H2O, water + Dehydroascorbate + Antheraxanthin | chloroplast | 1.23.5.1 | ATAre_1_1G17400 | -
antheraxanthin:ascorbate oxidoreductase | Ascorbate + Antheraxanthin => H2O, water + Dehydroascorbate + Zeaxanthin | chloroplast | 1.23.5.1 | ATAre_1_1G17400 | -
zeaxanthin,NADH:oxygen oxidoreductase | 2 O2, oxygen + 4 H+, proton + 4 Reduced ferredoxin + Zeaxanthin => 2 H2O, water + 4 Oxidized ferredoxin + Violaxanthin | chloroplast | 1.14.15.21 | ATAre_1_5G64740 | -
beta-carotene,reduced ferredoxin [iron-sulfur] cluster:oxygen 3-oxidoreductase | 2 O2, oxygen + 4 H+, proton + 4 Reduced ferredoxin + beta-Carotene => 2 H2O, water + 4 Oxidized ferredoxin + Zeaxanthin | chloroplast | 1.14.15.24 | ATAre_1_4G32330 or ATAre_1_5G50510 | -
carotenoid psi-end group lyase (decyclizing); 5.5.1.18 | Lycopene => delta-Carotene | chloroplast | 5.5.1.18 | ATAre_1_5G54810 | -
geranylgeranyl-diphosphate:geranylgeranyl-diphosphate geranylgeranyltransferase (prephytoene-diphosphate-forming); 2.5.2.32 | 2 Geranylgeranyl_diphosphate <=> Diphosphate, Pyrophosphate + Prephytoene diphosphate | chloroplast | 2.5.1.32, 2.5.1.148 | ATAre_1_5G24770 | -
prephytoene diphosphate:geranylgeranyl-diphosphate geranylgeranyltransferase; 2.5.2.32 | Prephytoene diphosphate <=> Diphosphate, Pyrophosphate + 15-cis-Phytoene | chloroplast | 2.5.1.32 | AT5G17230 | -
15-cis-phytoene:plastoquinone oxidoreductase | 15-cis-Phytoene + 2 Plastoquinone-9 => 2 Plastoquinol-9 + 9,15,9'-tricis-zeta-Carotene | chloroplast | 1.3.5.5 | ATAre_1_4G21100 | -
9,15,9'-tricis-zeta-carotene cis-trans-isomerase | 9,15,9'-tricis-zeta-Carotene <=> 9,9'-dicis-zeta-Carotene | chloroplast | 5.2.1.12 | At1g10830 | -
9,9'-dicis-zeta-carotene:quinone oxidoreductase | Quinone + 9,9'-dicis-zeta-Carotene <=> Hydroquinone + 7,9,9'-tricis-Neurosporene | chloroplast | 1.3.5.6 | - | -
7,9,9'-tricis-neurosporene:quinone oxidoreductase | Quinone + 7,9,9'-tricis-Neurosporene <=> Hydroquinone + 7,9,7',9'-tetracis-Lycopene | chloroplast | 1.3.5.6 | - | -
15-cis-phytoene:plastoquinone oxidoreductase | 15-cis-Phytoene + Plastoquinone-9 => Plastoquinol-9 + 15,9'-dicis-Phytofluene | chloroplast | 1.3.5.5 | ATAre_1_4G21100 | -
15,9'-dicis-phytofluene:plastoquinone oxidoreductase | Plastoquinone-9 + 15,9'-dicis-Phytofluene => Plastoquinol-9 + 9,15,9'-tricis-zeta-Carotene | chloroplast | 1.3.5.5 | ATAre_1_4G21100 | -
prephytoene diphosphate:geranylgeranyl-diphosphate geranylgeranyltransferase; 2.5.2.32 | Prephytoene diphosphate => Diphosphate, Pyrophosphate + all-trans-Phytoene | chloroplast | 2.5.1.32 | ATAre_1_5G24770 | -
15-cis-phytoene:plastoquinone oxidoreductase | Nicotinamide adenine dinucleotide + all-trans-Phytoene => Nicotinamide adenine dinucleotide - reduced + H+, proton + all-trans-Phytofluene | chloroplast | 1.3.5.5 | ATAre_1_4G21100 | -
15-cis-phytoene:acceptor oxidoreductase | Nicotinamide adenine dinucleotide + all-trans-Phytofluene => Nicotinamide adenine dinucleotide - reduced + H+, proton + all-trans-zeta-Carotene | chloroplast | 1.3.5.5, 1.3.99.30 | ATAre_1_4G21100 | -
carotenoid psi-end group lyase (decyclizing); 5.5.1.18 | all-trans-Neurosporene <=> alpha-Zeacarotene | chloroplast | 5.5.1.18 | AT5G57030 | -
carotenoid beta-end group lyase (decyclizing); 5.5.1.19 | all-trans-Neurosporene <=> beta-Zeacarotene | chloroplast | 5.5.1.19 | AT3G10230 | -
carotenoid beta-end group lyase (decyclizing); 5.5.1.19 | beta-Zeacarotene <=> 7,8-Dihydro-beta-carotene | chloroplast | 5.5.1.19 | AT3G10230 | -

Subsystem: Carotenoid metabolism